A KEGG organism pathway
Organism: Salmonella enterica subsp. enterica serovar Typhimurium SL1344 (Prokaryotes > Bacteria > Enterobacteria > Salmonella)
Derived from the reference map by orthology, which does not show that the pathway is active here.

Reactions
* 5-Carboxy-2-pentenoyl-CoA => (3S)-3-Hydroxyadipyl-CoA. 5-Carboxy-2-pentenoyl-CoA + H2O <=> (3S)-3-Hydroxyadipyl-CoA (R06942, EC 4.2.1.17). Catalysed by 3-hydroxyacyl-CoA dehydrogenase / enoyl-CoA hydratase / 3-hydroxybutyryl-CoA epimerase: fadJ (SL1344_2357); 3-hydroxyacyl-CoA dehydrogenase / enoyl-CoA hydratase / 3-hydroxybutyryl-CoA epimerase / enoyl-CoA isomerase: fadB (SL1344_3936).
* (3S)-3-Hydroxyadipyl-CoA => 3-Oxoadipyl-CoA. (3S)-3-Hydroxyadipyl-CoA + NAD+ <=> 3-Oxoadipyl-CoA + NADH + H+ (R06941, EC 1.1.1.35). Catalysed by 3-hydroxyacyl-CoA dehydrogenase / enoyl-CoA hydratase / 3-hydroxybutyryl-CoA epimerase: fadJ; 3-hydroxyacyl-CoA dehydrogenase / enoyl-CoA hydratase / 3-hydroxybutyryl-CoA epimerase / enoyl-CoA isomerase: fadB.

The pathway described above: Caprolactam degradation - Salmonella enterica subsp. enterica serovar Typhimurium SL1344
KEGG pathway sey00930
Class: Metabolism > Xenobiotics biodegradation and metabolism
